Pentose and glucuronate interconversions in Escherichia coli EPECa14
Subsystem of AGORA2 Escherichia coli EPECa14, a genome-scale metabolic model of Escherichia coli EPECa14, version 2.01. It holds 32 reactions and 51 genes.

1. 2-dehydro-3-deoxy-D-pentonate aldolase (2DDPENGAL)
   2-Dehydro-3-deoxy-L-pentonate ⇌ glycolaldehyde + Pyruvate  (cytosol)
   Genes: WP_001198699.1

2. 2-Dehydro-3-deoxy-D-fuconate glycolaldehyde (DHDOFGA)
   2-Dehydro-3-deoxy-D-fuconate ⇌ (R)-lactaldehyde + Pyruvate  (cytosol)
   Genes: WP_001198699.1

3. lacaldehyde reductase (R-propane-1,2-diol forming) (LCARR), EC 1.1.1.77
   proton + (R)-lactaldehyde + Nicotinamide adenine dinucleotide - reduced ⇌ (R)-propane-1,2-diol + Nicotinamide adenine dinucleotide  (cytosol)
   Genes: WP_000009269.1 or WP_000013588.1 or ECEPECA14_RS11330

4. Lacaldehyde reductase (R-propane-1,2-diol forming), NADPH (LCARRy), EC 1.1.1.21
   proton + (R)-lactaldehyde + Nicotinamide adenine dinucleotide phosphate - reduced ⇌ (R)-propane-1,2-diol + Nicotinamide adenine dinucleotide phosphate  (cytosol)
   Genes: WP_001058807.1

5. arabinose-5-phosphate isomerase (A5PISO), EC 5.3.1.13
   D-ribulose 5-phosphate(2-) ⇌ D-Arabinose 5-phosphate  (cytosol)
   Genes: (ECEPECA14_RS11235 or ECEPECA14_RS09465) or ECEPECA14_RS14720

6. ATP:D-arabinose 5-phosphotransferase (ARABDPT)
   D-Arabinose + ATP ⇌ ADP + D-Arabinose 5-phosphate + proton  (cytosol)
   Genes: ECEPECA14_RS13415

7. L-Arabitol:NAD+ 1-oxidoreductase (ABTLOR)
   L-arabinitol + Nicotinamide adenine dinucleotide ⇌ L-arabinose + proton + Nicotinamide adenine dinucleotide - reduced  (cytosol)
   Genes: WP_001058807.1

8. L-arabinitol:NADP oxidoreductase (ABTOXy), EC 1.1.1.21
   L-arabinitol + Nicotinamide adenine dinucleotide phosphate ⇌ L-arabinose + proton + Nicotinamide adenine dinucleotide phosphate - reduced  (cytosol)
   Genes: WP_001058807.1

9. L-arabinose isomerase (ARAI), EC 5.3.1.4
   L-arabinose ⇌ L-Ribulose  (cytosol)
   Genes: (WP_000151734.1 or ECEPECA14_RS23555) or (WP_001170683.1 or ECEPECA14_RS01320 or ECEPECA14_RS03160)

10. altronate hydrolase (ALTRH), EC 4.2.1.7
   D-Altronate → 2-Dehydro-3-deoxy-D-gluconate + Water  (cytosol)
   Genes: WP_001199376.1 or ECEPECA14_RS10010

11. 2-dehydro-3-deoxygluconokinase (DDGLK), EC 2.7.1.178, 2.7.1.45
   2-Dehydro-3-deoxy-D-gluconate + ATP → 2-Dehydro-3-deoxy-D-gluconate 6-phosphate + ADP + proton  (cytosol)
   Genes: ECEPECA14_RS07965

12. 2-deoxy-D-gluconate 3-dehydrogenase (DGC3D2)
   2-Dehydro-3-deoxy-D-gluconate + Nicotinamide adenine dinucleotide ⇌ 2,5-Diketo-3-deoxy-D-gluconate + proton + Nicotinamide adenine dinucleotide - reduced  (cytosol)
   Genes: WP_000851673.1 or ECEPECA14_RS11085

13. 2-deoxy-D-gluconate 3-dehydrogenase (DOGDH)
   2-Deoxy-D-gluconate + Nicotinamide adenine dinucleotide ⇌ 3-Dehydro-2-deoxy-D-gluconate + proton + Nicotinamide adenine dinucleotide - reduced  (cytosol)
   Genes: ECEPECA14_RS11085 or WP_000851673.1

14. D ribose aldose ketose isomerase (DRIBI)
   D-ribose ⇌ D-ribulose  (cytosol)
   Genes: ECEPECA14_RS05000

15. L-Galactono-1,4-lactone:oxygen 3-oxidoreductase (GLACOR)
   L-Galactono-1,4-lactone + O2 ⇌ L-ascorbate + Hydrogen peroxide + proton  (cytosol)
   Genes: WP_000853970.1

16. D-Galactono-1,4-lactone hydroxyacylhydrolase (GLHAH)
   gamma-D-Galactonolactone + Water ⇌ D-Galactonate + proton  (cytosol)
   Genes: WP_000635545.1

17. ATP:D-galacturonate 1-phosphotransferase (GLRNTPT)
   ATP + D-Galacturonate ⇌ ADP + D-Galacturonate 1-phosphate  (cytosol)
   Genes: WP_001295424.1

18. glucuronate isomerase (D-glucuronate) (GUI1), EC 5.3.1.12
   D-glucuronate ⇌ D-Fructuronate  (cytosol)
   Genes: WP_000187442.1 or ECEPECA14_RS10005

19. Mannonate oxidoreductase (MANAO), EC 1.1.1.57
   D-Mannonate + Nicotinamide adenine dinucleotide ⇌ D-Fructuronate + proton + Nicotinamide adenine dinucleotide - reduced  (cytosol)
   Genes: (ECEPECA14_RS19140 or WP_000527749.1 or ECEPECA14_RS19145 or ECEPECA14_RS22825 or WP_000848223.1) or WP_000208221.1

20. glucuronate isomerase (D-galacturonate) (GUI2), EC 5.3.1.12
   D-Galacturonate ⇌ D-Tagaturonate  (cytosol)
   Genes: ECEPECA14_RS10005 or WP_000187442.1

21. tagaturonate reductase (TAGURr), EC 1.1.1.58
   D-Altronate + Nicotinamide adenine dinucleotide ⇌ proton + Nicotinamide adenine dinucleotide - reduced + D-Tagaturonate  (cytosol)
   Genes: ECEPECA14_RS18990 or WP_000854640.1

22. 3-keto-L-gulonate 6-phosphate decarboxylase (KG6PDC), EC 4.1.1.85
   3-keto-L-gulonate-6-phosphate + proton → Carbon dioxide + L-Xylulose 5-phosphate  (cytosol)
   Genes: ECEPECA14_RS16355

23. L-ribulose-5-phosphate 3-epimerase (RB5PE), EC 5.1.3.22, 5.-.-.-
   L-Ribulose 5-phosphate ⇌ L-Xylulose 5-phosphate  (cytosol)
   Genes: 670893.4.2003_37.peg or 670893.4.3747_38.peg

24. D-mannonate hydrolyase (MNNH), EC 4.2.1.8
   D-Mannonate → 2-Dehydro-3-deoxy-D-gluconate + Water  (cytosol)
   Genes: ECEPECA14_RS22820 or WP_000438591.1

25. ATP:D-ribulose-5-phosphate 1-phosphotransferase (PRKIN), EC 2.7.1.19
   ATP + D-ribulose 5-phosphate(2-) ⇌ ADP + proton + D-Ribulose 1,5-bisphosphate  (cytosol)
   Genes: WP_001274680.1 or ECEPECA14_RS23200

26. L-ribulose-phosphate 4-epimerase (RBP4E), EC 5.1.3.4
   L-Ribulose 5-phosphate ⇌ D-xylulose 5-phosphate(2-)  (cytosol)
   Genes: ECEPECA14_RS23550 or WP_000888666.1

27. Rhamnulokinase (RMK2), EC 2.7.1.5
   ATP + L-xylulose ⇌ ADP + proton + L-Xylulose 1-phosphate  (cytosol)
   Genes: ECEPECA14_RS12365 or WP_000144123.1

28. UDP-glucose 4,6-hydro-lyase (UDP-4-dehydro-6-deoxy-D-glucose-forming) (UDPG46HL)
   UDPglucose ⇌ Water + UDP-4-dehydro-6-deoxy-D-glucose  (cytosol)
   Genes: WP_000438591.1 or ECEPECA14_RS22820

29. UDPglucoseNAD+ oxidoreductase (UDPGDr), EC 1.1.1.22
   Water + 2 Nicotinamide adenine dinucleotide + UDPglucose ⇌ 3 proton + 2 Nicotinamide adenine dinucleotide - reduced + UDP-D-glucuronate  (cytosol)
   Genes: WP_000704883.1 or ECEPECA14_RS01420

30. xylose isomerase (XYLI1), EC 5.3.1.5
   aldehydo-D-xylose ⇌ D-xylulose  (cytosol)
   Genes: (ECEPECA14_RS14130 or WP_001149582.1) or (WP_000790012.1 or ECEPECA14_RS14560)

31. 3-Dehydro-L-gulonate:NAD+ 2-oxidoreductase (3DGUR), EC 1.1.1.130
   3-dehydro-L-gulonate + Nicotinamide adenine dinucleotide phosphate ⇌ (4R,5S)-4,5,6-trihydroxy-2,3-dioxohexanoate + proton + Nicotinamide adenine dinucleotide phosphate - reduced  (cytosol)
   Genes: ECEPECA14_RS14085 or ECEPECA14_RS14085

32. 2,3 dioxo-L-gulonate reductase (DOGULNR), EC 1.1.1.-
   (4R,5S)-4,5,6-trihydroxy-2,3-dioxohexanoate + proton + Nicotinamide adenine dinucleotide - reduced → 3-dehydro-L-gulonate + Nicotinamide adenine dinucleotide  (cytosol)
   Genes: ECEPECA14_RS14085 or ECEPECA14_RS14085

Genes: WP_001198699.1, ECEPECA14_RS14085, ECEPECA14_RS11235, ECEPECA14_RS09465, ECEPECA14_RS14720, WP_001058807.1, WP_001199376.1, ECEPECA14_RS10010, ECEPECA14_RS13415, WP_000151734.1, ECEPECA14_RS23555, WP_001170683.1, ECEPECA14_RS01320, ECEPECA14_RS03160, ECEPECA14_RS07965, WP_000851673.1, ECEPECA14_RS11085, ECEPECA14_RS05000, WP_000853970.1, WP_000635545.1, WP_001295424.1, WP_000187442.1, ECEPECA14_RS10005, ECEPECA14_RS16355, WP_000009269.1, WP_000013588.1, ECEPECA14_RS11330, ECEPECA14_RS19140, WP_000527749.1, ECEPECA14_RS19145, ECEPECA14_RS22825, WP_000848223.1, WP_000208221.1, ECEPECA14_RS22820, WP_000438591.1, WP_001274680.1, ECEPECA14_RS23200, 670893.4.2003_37.peg, 670893.4.3747_38.peg, ECEPECA14_RS23550, WP_000888666.1, ECEPECA14_RS12365, WP_000144123.1, ECEPECA14_RS18990, WP_000854640.1, WP_000704883.1, ECEPECA14_RS01420, ECEPECA14_RS14130, WP_001149582.1, WP_000790012.1, ECEPECA14_RS14560